Gut microbiome atlas model msp_0923: Methane metabolism
Organism: Veillonella seminalis (metagenomic species pangenome msp_0923)
7 reactions.
The model file names no subsystems; reactions are grouped by the subsystem or pathway that their identifiers have in BiGG, VMH, KEGG or MetaCyc, so a group may be only a fragment of its pathway.

reaction | equation | compartment | EC | gene rule | PMID
rxn03644 | D-arabino-6-Phospho-hex-3-ulose <-> D-fructose-6-phosphate | cytosol | 5.-.-.- | - | -
rxn00545: ATP:D-fructose-6-phosphate 1-phosphotransferase | ATP + D-fructose-6-phosphate -> ADP + D-fructose-1,6-bisphosphate | cytosol | 2.7.1.11 | - | -
rxn00549: D-Fructose-1,6-bisphosphate 1-phosphohydrolase | H2O + D-fructose-1,6-bisphosphate -> Phosphate + H+ + D-fructose-6-phosphate | cytosol | 3.1.3.11 | - | -
rxn00786: D-Fructose-1,6-bisphosphate D-glyceraldehyde-3-phosphate-lyase | D-fructose-1,6-bisphosphate <-> Glycerone-phosphate + Glyceraldehyde3-phosphate | cytosol | 4.1.2.13 | - | -
rxn06299: Hydrogen:(acceptor) oxidoreductase | Coenzyme F420 + H2 -> Reduced coenzyme F420 | cytosol | 1.12.98.1 | - | -
rxn07189: carbon-monoxide,water:ferredoxin oxidoreductase | H2O + CO + Oxidizedferredoxin <-> CO2 + 3 H+ + Reducedferredoxin | cytosol | 1.2.7.4 | - | -
rxn07849 | H2O + Formylmethanofuran <-> Formate + Methanofuran | cytosol | 1.2.99.5 | - | -